KBase model GCF_001187595.1: Fructose and mannose metabolism
Organism: Anoxybacillus gonensis
4 reactions and 3 genes.
The model file names no subsystems; reactions are grouped by the subsystem or pathway that their identifiers have in BiGG, VMH, KEGG or MetaCyc, so a group may be only a fragment of its pathway.

- ATP + D-fructose-1-phosphate <=> ADP + H+ + D-fructose-1,6-bisphosphate in the cytosol. ATP:D-fructose-1-phosphate 6-phosphotransferase (EC 2.7.1.56), encoded by AFK25_RS06990.
- D-fructose-1-phosphate <=> Glycerone-phosphate + D-Glyceraldehyde in the cytosol. D-Fructose 1-phosphate D-glyceraldehyde-3-phosphate-lyase (EC 4.1.2.13), encoded by AFK25_RS13945.
- D-mannose-6-phosphate <=> D-Mannose1-phosphate in the cytosol. D-Mannose 6-phosphate 1,6-phosphomutase (EC 5.4.2.8), encoded by AFK25_RS10105.
- GTP + D-Mannose1-phosphate <=> PPi + GDP-mannose in the cytosol. GTP:alpha-D-mannose-1-phosphate guanylyltransferase (EC 2.7.7.13), encoded by AFK25_RS10105.